Fructose and mannose metabolism in Saccharomyces cerevisiae S288C
Subsystem of The Consensus Genome-Scale Metabolic Model of Yeast (hongzhonglu/digital_cell_course), a genome-scale metabolic model of Saccharomyces cerevisiae S288C. It holds 18 reactions and 20 genes.

reaction | equation | compartment | EC | gene rule | PMID
r_0322: D-fructose 1-phosphate D-glyceraldehyde-3-phosphate-lyase | D-fructose 1-phosphate ⇌ D-glyceraldehyde + dihydroxyacetone phosphate | cytoplasm | 4.1.2.13 | FBA1 [YKL060C] | -
r_0450: fructose-bisphosphate aldolase | D-fructose 1,6-bisphosphate ⇌ dihydroxyacetone phosphate + glyceraldehyde 3-phosphate | cytoplasm | 4.1.2.13 | FBA1 [YKL060C] | 8435847
r_0990: sedoheptulose 1,7-bisphosphate D-glyceraldehyde-3-phosphate-lyase | sedoheptulose 1,7-bisphosphate ⇌ D-erythrose 4-phosphate + dihydroxyacetone phosphate | cytoplasm | 4.1.2.13 | FBA1 [YKL060C] | -
r_1054: triose-phosphate isomerase | dihydroxyacetone phosphate ⇌ glyceraldehyde 3-phosphate | cytoplasm | 5.3.1.1 | TPI1 [YDR050C] | 6759603
r_0323: D-sorbitol dehydrogenase (D-fructose producing) | D-glucitol + NAD → D-fructose + H+ + NADH | cytoplasm | 1.1.1.14 | SOR2 [YDL246C] or SOR1 [YJR159W] | -
r_0533: hexokinase (D-fructose:ATP) | ATP + D-fructose → ADP + D-fructose 6-phosphate + H+ | cytoplasm | 2.7.1.1 | NGK1 [YLR446W] or HXK1 [YFR053C] or HXK2 [YGL253W] | -
r_0090: 6-phosphofructo-2-kinase | ATP + D-fructose 6-phosphate → ADP + beta-D-fructose 2,6-bisphosphate + H+ | cytoplasm | 2.7.1.105 | PFK26 [YIL107C] or PFK27 [YOL136C] | -
r_0448: fructose-2,6-bisphosphate 2-phosphatase | beta-D-fructose 2,6-bisphosphate + H2O → D-fructose 6-phosphate + phosphate | cytoplasm | 3.1.3.46 | YLR345W or FBP26 [YJL155C] | -
r_0723: mannose-6-phosphate isomerase | D-mannose 6-phosphate ⇌ D-fructose 6-phosphate | cytoplasm | 5.3.1.8 | PMI40 [YER003C] | -
r_0886: phosphofructokinase | ATP + D-fructose 6-phosphate → ADP + D-fructose 1,6-bisphosphate + H+ | cytoplasm | 2.7.1.11 | PFK2 [YMR205C] or (PFK1 [YGR240C] and PFK2 [YMR205C]) | 3007939
r_0449: fructose-bisphosphatase | D-fructose 1,6-bisphosphate + H2O → D-fructose 6-phosphate + phosphate | cytoplasm | 3.1.3.11 | FBP1 [YLR377C] | -
r_0354: dihydroxyacetone kinase | ATP + glycerone → ADP + dihydroxyacetone phosphate + H+ | cytoplasm | 2.7.1.28, 2.7.1.29 | DAK2 [YFL053W] or DAK1 [YML070W] | -
r_0534: hexokinase (D-glucose:ATP) | ATP + D-glucose → ADP + D-glucose 6-phosphate + H+ | cytoplasm | 2.7.1.1, 2.7.1.2 | NGK1 [YLR446W] or GLK1 [YCL040W] or HXK1 [YFR053C] or HXK2 [YGL253W] | 6394965
r_0535: hexokinase (D-mannose:ATP) | ATP + D-mannose → ADP + D-mannose 6-phosphate + H+ | cytoplasm | 2.7.1.1 | NGK1 [YLR446W] or HXK1 [YFR053C] or HXK2 [YGL253W] | -
r_0902: phosphomannomutase | D-mannose 1-phosphate ⇌ D-mannose 6-phosphate | cytoplasm | 5.4.2.8 | SEC53 [YFL045C] | -
r_0691: L-sorbitol dehydrogenase (L-sorbose-producing) | L-glucitol + NAD → H+ + L-sorbose + NADH | cytoplasm | 1.1.1.14 | SOR1 [YJR159W] | -
r_0722: mannose-1-phosphate guanylyltransferase | D-mannose 1-phosphate + GTP + H+ → diphosphate + GDP-alpha-D-mannose | cytoplasm | 2.7.7.13 | PSA1 [YDL055C] | -
r_0887: phosphofructokinase (s7p) | ATP + sedoheptulose 7-phosphate → ADP + H+ + sedoheptulose 1,7-bisphosphate | cytoplasm | 2.7.1.11 | PFK2 [YMR205C] or (PFK1 [YGR240C] and PFK2 [YMR205C]) | -